Pyruvate metabolism in Paenibacillus polymyxa
Subsystem of Paenibacillus_polymyxa_IIF5SW_B3 (RamanLab/Metabolic-Modelling-of-the-ISS-Microbiome), a genome-scale metabolic model of Paenibacillus polymyxa. It holds 10 reactions and 14 genes.
The model file names no subsystems; reactions are grouped by the subsystem or pathway that their identifiers have in BiGG, VMH, KEGG or MetaCyc, so a group may be only a fragment of its pathway.

reaction | equation | compartment | EC | gene rule | PMID
(S)-Malate:(acceptor) oxidoreductase | FAD + H+ + L-Malate <-> Oxaloacetate + FADH2 | cytosol | 1.1.5.4 | HUN97_16695 | -
phosphate:oxaloacetate carboxy-lyase (adding phosphate;phosphoenolpyruvate-forming) | Phosphate + Oxaloacetate + H+ <-> H2O + CO2 + Phosphoenolpyruvate | cytosol | 4.1.1.31 | HUN97_24035 | -
(R)-Lactate:ferricytochrome-c 2-oxidoreductase | 2 Cytochrome c3+ + D-Lactate <-> Pyruvate + 2 H+ + 2 Cytochrome c2+ | cytosol | 1.1.2.4 | HUN97_18960 and HUN97_16295 | -
ATP:pyruvate,water phosphotransferase | H2O + ATP + Pyruvate -> Phosphate + AMP + Phosphoenolpyruvate + 3 H+ | cytosol | 2.7.9.2 | HUN97_14125 | -
(R)-Lactate:NAD+ oxidoreductase | NAD + D-Lactate <-> NADH + Pyruvate + H+ | cytosol | 1.1.1.28 | HUN97_18960 and HUN97_16295 | -
(S)-Lactate:ferricytochrome-c 2-oxidoreductase | 2 Cytochrome c3+ + L-Lactate <-> Pyruvate + 2 H+ + 2 Cytochrome c2+ | cytosol | 1.1.2.3 | HUN97_13640 and HUN97_23675 | -
Acetyl-CoA:formate C-acetyltransferase | Acetyl-CoA + Formate <-> CoA + Pyruvate | cytosol | 2.3.1.54 | HUN97_11225 or HUN97_11230 | -
(S)-lactaldehyde:NAD+ oxidoreductase | H2O + NAD + L-Lactaldehyde <-> NADH + 2 H+ + L-Lactate | cytosol | 1.2.1.21, 1.2.1.-, 1.2.1.22 | HUN97_25175 | -
(S)-malate:NAD+ oxidoreductase (decarboxylating) | NAD + L-Malate -> NADH + CO2 + Pyruvate | cytosol | 1.1.1.39, 1.1.1.38 | HUN97_10635 and HUN97_17540 | -
(S)-Malate:NADP+ oxidoreductase(oxaloacetate-decarboxylating) | NADP + L-Malate -> NADPH + CO2 + Pyruvate | cytosol | 1.1.1.40 | HUN97_03895 and HUN97_09730 | -

Genes: HUN97_16695, HUN97_18960, HUN97_16295, HUN97_14125, HUN97_24035, HUN97_13640, HUN97_23675, HUN97_25175, HUN97_10635, HUN97_17540, HUN97_03895, HUN97_09730, HUN97_11225, HUN97_11230